# Cyanoamino acid metabolism - Brucella pinnipedialis 6/566
KEGG pathway bpv00460
Organism: Brucella pinnipedialis 6/566 (Prokaryotes > Bacteria > Alphaproteobacteria > Brucella)
Genes are placed on KEGG's reference pathway by orthology. The organism may not use every step.
Class: Metabolism > Metabolism of other amino acids

Reactions
- L-Asparagine => L-Aspartate. L-Asparagine + H2O <=> L-Aspartate + Ammonia (R00485, EC 3.5.1.1). Catalysed by L-asparaginase: DK65_1566, DK65_1568.
- Glycine <=> L-Serine. 5,10-Methylenetetrahydrofolate + Glycine + H2O <=> Tetrahydrofolate + L-Serine (R00945, EC 2.1.2.1). Catalysed by glycine hydroxymethyltransferase: DK65_601.
